# Inositol phosphate metabolism - Vibrio cholerae O1 MJ-1236
KEGG pathway vcj00562
Organism: Vibrio cholerae O1 MJ-1236 (Prokaryotes > Bacteria > other Gammaproteobacteria > Vibrio)
Projected from a reference pathway through KEGG orthologs, so not all of it need apply to this organism.
Class: Metabolism > Carbohydrate metabolism

Reactions:
  1D-myo-Inositol 3-phosphate => myo-Inositol. 1D-myo-Inositol 3-phosphate + H2O <=> myo-Inositol + Orthophosphate (R01187, EC 3.1.3.25). Catalysed by myo-inositol-1(or 4)-monophosphatase: VCD_003581.
  Inositol 1-phosphate => myo-Inositol. Inositol 1-phosphate + H2O <=> myo-Inositol + Orthophosphate (R01185, EC 3.1.3.25). Catalysed by myo-inositol-1(or 4)-monophosphatase: VCD_003581.
  Glycerone phosphate => D-Glyceraldehyde 3-phosphate. D-Glyceraldehyde 3-phosphate <=> Glycerone phosphate (R01015, EC 5.3.1.1). Catalysed by triosephosphate isomerase (TIM): VCD_001697.
  myo-Inositol 4-phosphate => myo-Inositol. myo-Inositol 4-phosphate + H2O <=> myo-Inositol + Orthophosphate (R01186, EC 3.1.3.25). Catalysed by myo-inositol-1(or 4)-monophosphatase: VCD_003581.
